Cell wall biosynthesis in an organism or community that the file does not name
Subsystem of Mycoplasmoidaceae_MAG_06_testmultiplegenomes (TheMEMOLab/SalmonMicrobialGenomeAtlas_SMGA), a genome-scale metabolic model of an organism or community that the file does not name. It holds 14 reactions and 1 gene.

1. Hexadecanoyl(palmitoyl)-glycerol-3-phosphate O-acyltransferase (HDG3PACT)
   Glycerol 3-phosphate + fa6coa,Iso-C16:0 CoA Isohexadecanoyl-CoA <-> 1-hexadecanoyl-sn-glycerol 3-phosphate + Coenzyme A  (cytosol)
   Genes: Mycoplasmoidaceae_MAG_06__testmultiplegenomes.RAST.CDS.825

2. Stearoyl-glycerol-3-phosphate O-acyltransferase (SGAT)
   Glycerol 3-phosphate + Stearoyl-CoA (n-C18:0CoA) -> 1-octadecanoyl-sn-glycerol 3-phosphate + Coenzyme A  (cytosol)
   Genes: Mycoplasmoidaceae_MAG_06__testmultiplegenomes.RAST.CDS.825

3. Tetradecanoyl-CoA(myristoyl)-glycerol-3-phosphate O-acyltransferase (TDG3PACT)
   Glycerol 3-phosphate + Tetradecanoyl-CoA (n-C14:0CoA) <-> 1-tetradecanoyl-sn-glycerol 3-phosphate + Coenzyme A  (cytosol)
   Genes: Mycoplasmoidaceae_MAG_06__testmultiplegenomes.RAST.CDS.825

4. DTDP-4-Dehydrorhamnose 3, 5-Epimerase (TDPDRE), EC 5.1.3.13
   dTDP-4-dehydro-6-deoxy-alpha-D-glucose(2-) -> dTDP-4-dehydro-6-deoxy-L-mannose(2-)  (cytosol)

5. UDP-N-acetylenolpyruvoylglucosamine reductase (UAPGR), EC 1.3.1.98
   proton + Nicotinamide adenine dinucleotide phosphate - reduced + UDP-N-acetyl-3-O-(1-carboxyvinyl)-D-glucosamine -> Nicotinamide adenine dinucleotide phosphate + UDP-N-acetylmuramate  (cytosol)

6. UDP-N-acetylmuramoyl-L-alanine synthetase (UAMAS), EC 6.3.2.8
   L-alanine + ATP + UDP-N-acetylmuramate -> ADP + proton + hydrogenphosphate + UDP-N-acetylmuramoyl-L-alanine  (cytosol)

7. UDP-N-acetylmuramoyl-L-alanyl-D-glutamate synthetase (UAMAGS), EC 6.3.2.9
   ATP + D-Glutamate + UDP-N-acetylmuramoyl-L-alanine -> ADP + proton + hydrogenphosphate + UDP-N-acetylmuramoyl-L-alanyl-D-glutamate  (cytosol)

8. UDP-N-acetylmuramoyl-L-alanyl-D-glutamyl-meso-2,6-diaminopimelate synthetase (UAAGDS), EC 6.3.2.13
   meso-2,6-Diaminoheptanedioate + ATP + UDP-N-acetylmuramoyl-L-alanyl-D-glutamate -> ADP + proton + hydrogenphosphate + UDP-N-acetylmuramoyl-L-alanyl-D-gamma-glutamyl-meso-2,6-diaminopimelate  (cytosol)

9. UDP-N-acetylmuramoyl-L-alanyl-D-glutamyl-meso-2,6-diaminopimeloyl-D-alanyl-D-alanine synthetase (UGMDDS), EC 6.3.2.10
   D-Alanyl-D-alanine + ATP + UDP-N-acetylmuramoyl-L-alanyl-D-gamma-glutamyl-meso-2,6-diaminopimelate -> ADP + proton + hydrogenphosphate + UDP-N-acetylmuramoyl-L-alanyl-D-glutamyl-meso-2,6-diaminopimeloyl-D-alanyl-D-alanine  (cytosol)

10. phospho-N-acetylmuramoyl-pentapeptide-transferase (meso-2,6-diaminopimelate) (PAPPT3), EC 2.7.8.13
   Undecaprenyl phosphate + UDP-N-acetylmuramoyl-L-alanyl-D-glutamyl-meso-2,6-diaminopimeloyl-D-alanyl-D-alanine -> Undecaprenyl-diphospho-N-acetylmuramoyl-L-alanyl-D-glutamyl-meso-2,6-diaminopimeloyl-D-alanyl-D-alanine + UMP  (cytosol)

11. UDP-N-acetylglucosamine-N-acetylmuramyl-(pentapeptide)pyrophosphoryl-undecaprenol N-acetylglucosamine transferase (UAGPT3), EC 2.4.1.227
   UDP-N-acetyl-alpha-D-glucosamine(2-) + Undecaprenyl-diphospho-N-acetylmuramoyl-L-alanyl-D-glutamyl-meso-2,6-diaminopimeloyl-D-alanyl-D-alanine -> proton + Undecaprenyl-diphospho-N-acetylmuramoyl-(N-acetylglucosamine)-L-ala-D-glu-meso-2,6-diaminopimeloyl-D-ala-D-ala + UDP  (cytosol)

12. Peptidoglycan subunit synthesis (PEPGLY)
   Peptidoglycan polymer (n-1 subunits) + proton + Undecaprenyl-diphospho-N-acetylmuramoyl-(N-acetylglucosamine)-L-ala-D-glu-meso-2,6-diaminopimeloyl-D-ala-D-ala -> Peptidoglycan polymer (n subunits) + Carbon dioxide + Undecaprenyl diphosphate  (cytosol)

13. undecaprenyl-diphosphatase (UDCPDP)
   Water + Undecaprenyl diphosphate -> proton + hydrogenphosphate + Undecaprenyl phosphate  (cytosol)

14. Undecaprenyl diphosphate synthase (UDCPDPS), EC 2.5.1, 2.5.1.31, 2.5.1.
   Farnesyl diphosphate + 8 Isopentenyl diphosphate -> 8 Diphosphate + Undecaprenyl diphosphate  (cytosol)